P3_B3 (Mvgnu/glyclact): Alternate Carbon and Nitrogen source, Amines and Polyamines Metabolism
Organism: an organism or community that the file does not name
8 reactions and 2 genes.
The model file names no subsystems; reactions are grouped by the subsystem or pathway that their identifiers have in BiGG, VMH, KEGG or MetaCyc, so a group may be only a fragment of its pathway.

1. CHOLINE-SULFATASE-RXN, EC 3.1.6.6
   Choline sulfate + H2O -> Choline + H+ + Sulfate  (cytosol)
   Genes: KONNABIK_00125

2. Creatinase
   Creatine cytosol + H2O -> Sarcosine + Urea  (cytosol)

3. Dimethylglycine dehydrogenase
   N,N-Dimethylglycine + H2O + NAD+ <-> Formaldehyde + H+ + NADH + Sarcosine  (cytosol)
   Genes: KONNABIK_03069

4. Carnitine 3 dehydrogenase
   L-Carnitine + NAD+ -> 3 dehydrocarnitine + H+ + NADH  (cytosol)

5. 3 oxoacid CoA transferase  Succinyl CoA dehydrocarnitine
   3 dehydrocarnitine + Succinyl-CoA -> 3 dehydrocarnitine coenzyme A + Succinate  (cytosol)

6. Glycine betaine CoA C acetyltransferase
   CoA + 3 dehydrocarnitine coenzyme A <-> Acetyl-CoA + Glycine betaine coenzyme A  (cytosol)

7. Glycine betaine CoA thioesterase
   Glycine betaine coenzyme A + H2O -> CoA + Glycine betaine + H+  (cytosol)

8. Glycine betaine demethylase
   Glycine betaine + H2O + O2 -> N,N-Dimethylglycine + Formaldehyde + Hydrogen peroxide  (cytosol)